AGORA 1.03 Schlesneria paludicola DSM 18645: Cell wall biosynthesis
Organism: Schlesneria paludicola DSM 18645
37 reactions and 23 genes.

- CMP + 2 H+ + Plasmenylethanolamine <=> 1-Alkenyl-2-acylglycerol + CDP-ethanolamine(1-) in the cytosol. R07384, encoded by g.24393.CDS.4778.
- Ethanolamine => acetaldehyde + Ammonium in the cytosol. Ethanolamine ammonia-lyase (EC 4.3.1.7), encoded by g.24393.CDS.3234 or g.24393.CDS.4271.
- Acetyl-CoA + D-Glucosamine 1-phosphate => N-Acetyl-D-glucosamine 1-phosphate + CoA + H+ in the cytosol. glucosamine-1-phosphate N-acetyltransferase (EC 2.3.1.157, 2.3.1.4), encoded by 1123242.3.peg.8065.
- ATP + Ammonium + Undecaprenyl-diphospho-N-acetylmuramoyl-(N-acetylglucosamine)-L-alanyl-D-glutamyl-L-lysyl-D-alanyl-D-alanine => ADP + H+ + phosphate + Undecaprenyl-diphospho-N-acetylmuramoyl-(N-acetylglucosamine)-L-alanyl-D-glutaminyl-L-lysyl-D-alanyl-D-alanine in the cytosol. glutamine synthetase (uaaAgld) (EC 6.3.1.2), encoded by g.24393.CDS.7867 or g.24393.CDS.4672.
- Glycerol 3-phosphate + fa6coa,Iso-C16:0 CoA Isohexadecanoyl-CoA <=> 1-hexadecanoyl-sn-glycerol 3-phosphate + CoA in the cytosol. Hexadecanoyl(palmitoyl)-glycerol-3-phosphate O-acyltransferase, encoded by g.24393.CDS.3938 and g.24393.CDS.6685.
- D-Glucosamine 1-phosphate <=> D-Glucosamine 6-phosphate in the cytosol. phosphoglucosamine mutase (EC 5.4.2.10), encoded by 1123242.3.peg.6056 or 1123242.3.peg.7304.
- Glycerol 3-phosphate + Stearoyl-CoA (n-C18:0CoA) => 1-octadecanoyl-sn-glycerol 3-phosphate + CoA in the cytosol. Stearoyl-glycerol-3-phosphate O-acyltransferase, encoded by g.24393.CDS.6685 and g.24393.CDS.3938.
- Glycerol 3-phosphate + Tetradecanoyl-CoA (n-C14:0CoA) <=> 1-tetradecanoyl-sn-glycerol 3-phosphate + CoA in the cytosol. Tetradecanoyl-CoA(myristoyl)-glycerol-3-phosphate O-acyltransferase, encoded by g.24393.CDS.6685 and g.24393.CDS.3938.
- dTDP-4-dehydro-6-deoxy-alpha-D-glucose(2-) => dTDP-4-dehydro-6-deoxy-L-mannose(2-) in the cytosol. DTDP-4-Dehydrorhamnose 3, 5-Epimerase (EC 5.1.3.13), encoded by g.24393.CDS.8527 or g.24393.CDS.2225.
- Myristoyllipoteichoic acid (n=24), linked, unsubstituted + 24 UDP-N-acetyl-alpha-D-glucosamine(2-) <=> 24 H+ + Myristoyllipoteichoic acid (n=24), linked, N-acetyl-D-glucosamine + 24 UDP in the cytosol. myristoyl-lipoteichoic acid synthesis (n=24), linked, N-acetylglucosamine substituted, encoded by g.24393.CDS.6975.
- Palmitoyllipoteichoic acid (n=24), linked, unsubstituted + 24 UDP-N-acetyl-alpha-D-glucosamine(2-) <=> 24 H+ + Palmitoyllipoteichoic acid (n=24), linked, N-acetyl-D-glucosamine + 24 UDP in the cytosol. palmitoyl-lipoteichoic acid synthesis (n=24), linked, N-acetylglucosamine substituted, encoded by g.24393.CDS.6975.
- Stearoyllipoteichoic acid (n=24), linked, unsubstituted + 24 UDP-N-acetyl-alpha-D-glucosamine(2-) <=> 24 H+ + Stearoyllipoteichoic acid (n=24), linked, N-acetyl-D-glucosamine + 24 UDP in the cytosol. stearoyl-lipoteichoic acid synthesis (n=24), linked, N-acetylglucosamine substituted, encoded by g.24393.CDS.6975.
- Anteisopentadecanoyllipoteichoic acid (n=24), linked, unsubstituted + 24 UDP-N-acetyl-alpha-D-glucosamine(2-) <=> Anteisopentadecanoyllipoteichoic acid (n=24), linked, N-acetyl-D-glucosamine + 24 H+ + 24 UDP in the cytosol. anteisopentadecanoyl-lipoteichoic acid synthesis (n=24), linked, N-acetylglucosamine substituted, encoded by g.24393.CDS.6975.
- Anteisoheptadecanoyllipoteichoic acid (n=24), linked, unsubstituted + 24 UDP-N-acetyl-alpha-D-glucosamine(2-) <=> Anteisoheptadecanoyllipoteichoic acid (n=24), linked, N-acetyl-D-glucosamine + 24 H+ + 24 UDP in the cytosol. anteisoheptadecanoyl-lipoteichoic acid synthesis (n=24), linked, N-acetylglucosamine substituted, encoded by g.24393.CDS.6975.
- Isotetradecanoyllipoteichoic acid (n=24), linked, unsubstituted + 24 UDP-N-acetyl-alpha-D-glucosamine(2-) <=> 24 H+ + Isotetradecanoyllipoteichoic acid (n=24), linked, N-acetyl-D-glucosamine + 24 UDP in the cytosol. isotetradecanoyl-lipoteichoic acid synthesis (n=24), linked, N-acetylglucosamine substituted, encoded by g.24393.CDS.6975.
- Isopentadecanoyllipoteichoic acid (n=24), linked, unsubstituted + 24 UDP-N-acetyl-alpha-D-glucosamine(2-) <=> 24 H+ + Isopentadecanoyllipoteichoic acid (n=24), linked, N-acetyl-D-glucosamine + 24 UDP in the cytosol. isopentadecanoyl-lipoteichoic acid synthesis (n=24), linked, N-acetylglucosamine substituted, encoded by g.24393.CDS.6975.
- Isohexadecanoyllipoteichoic acid (n=24), linked, unsubstituted + 24 UDP-N-acetyl-alpha-D-glucosamine(2-) <=> 24 H+ + Isohexadecanoyllipoteichoic acid (n=24), linked, N-acetyl-D-glucosamine + 24 UDP in the cytosol. isohexadecanoyl-lipoteichoic acid synthesis (n=24), linked, N-acetylglucosamine substituted, encoded by g.24393.CDS.6975.
- Isoheptadecanoyllipoteichoic acid (n=24), linked, unsubstituted + 24 UDP-N-acetyl-alpha-D-glucosamine(2-) <=> 24 H+ + Isoheptadecanoyllipoteichoic acid (n=24), linked, N-acetyl-D-glucosamine + 24 UDP in the cytosol. isoheptadecanoyl-lipoteichoic acid synthesis (n=24), linked, N-acetylglucosamine substituted, encoded by g.24393.CDS.6975.
- Peptidoglycan polymer (n-1 subunits) + Prenol-45n teichoic acid-alanine substituted <=> glycerol teichoic acid (n=45), linked, D-ala substituted + Undecaprenyl phosphate in the cytosol. Teichoic acid D-alanine substituted export, encoded by g.24393.CDS.5841 and unknown gene.
- UDP-N-acetyl-alpha-D-glucosamine(2-) + Undecaprenyl phosphate => UMP + Undecaprenyl diphospho N-acetyl-glucosamine in the cytosol. UDP-N-acetylglucosamine:undecaprenylphosphate N-acetylglucosamine -1-phosphate transferase, encoded by g.24393.CDS.6975.
- UDP-N-acetylmuramoyl-L-alanyl-gamma-D-glutamyl-L-lysyl-D-alanyl-D-alanine + Undecaprenyl phosphate => Undecaprenyl-diphospho-N-acetylmuramoyl-L-alanyl-gamma-D-glutamyl-L-lysyl-D-alanyl-D-alanine + UMP in the cytosol. phospho-N-acetylmuramoyl-pentapeptide-transferase (gamma-glutamate) (EC 2.7.8.13), encoded by g.24393.CDS.4778.
- Undecaprenyl-diphospho-N-acetylmuramoyl-L-alanyl-gamma-D-glutamyl-L-lysyl-D-alanyl-D-alanine + UDP-N-acetyl-alpha-D-glucosamine(2-) => H+ + Undecaprenyl-diphospho-N-acetylmuramoyl-(N-acetylglucosamine)-L-alanyl-gamma-D-glutamyl-L-lysyl-D-alanyl-D-alanine + UDP in the cytosol. UDP-N-acetylglucosamine-N-acetylmuramyl-(pentapeptide)pyrophosphoryl-undecaprenol N-acetylglucosamine transferase (EC 2.4.1.227), encoded by g.24393.CDS.3380.
- ATP + Ammonium + Undecaprenyl-diphospho-N-acetylmuramoyl-(N-acetylglucosamine)-L-alanyl-gamma-D-glutamyl-L-lysyl-D-alanyl-D-alanine => ADP + H+ + phosphate + Undecaprenyl-diphospho-N-acetylmuramoyl-(N-acetylglucosamine)-L-alanyl-D-isoglutaminyl-L-lysyl-D-alanyl-D-alanine in the cytosol. glutamine synthetase (uaaGgla) (EC 6.3.1.2, 6.3.5.-), encoded by g.24393.CDS.4672 or g.24393.CDS.7867.
- Undecaprenyl phosphate + UDP-N-acetylmuramoyl-L-alanyl-D-glutamyl-meso-2,6-diaminopimeloyl-D-alanyl-D-alanine => Undecaprenyl-diphospho-N-acetylmuramoyl-L-alanyl-D-glutamyl-meso-2,6-diaminopimeloyl-D-alanyl-D-alanine + UMP in the cytosol. phospho-N-acetylmuramoyl-pentapeptide-transferase (meso-2,6-diaminopimelate) (EC 2.7.8.13), encoded by g.24393.CDS.4778.
- UDP-N-acetyl-alpha-D-glucosamine(2-) + Undecaprenyl-diphospho-N-acetylmuramoyl-L-alanyl-D-glutamyl-meso-2,6-diaminopimeloyl-D-alanyl-D-alanine => H+ + Undecaprenyl-diphospho-N-acetylmuramoyl-(N-acetylglucosamine)-L-ala-D-glu-meso-2,6-diaminopimeloyl-D-ala-D-ala + UDP in the cytosol. UDP-N-acetylglucosamine-N-acetylmuramyl-(pentapeptide)pyrophosphoryl-undecaprenol N-acetylglucosamine transferase (EC 2.4.1.227), encoded by g.24393.CDS.3380.
- ATP + Ammonium + Undecaprenyl-diphospho-N-acetylmuramoyl-(N-acetylglucosamine)-L-ala-D-glu-meso-2,6-diaminopimeloyl-D-ala-D-ala => ADP + H+ + phosphate + Undecaprenyl-diphospho-N-acetylmuramoyl-(N-acetylglucosamine)-L-alanyl-D-glutaminyl-meso-2,6-diaminopimeloyl-D-alanyl-D-alanine in the cytosol. glutamine synthetase (uaagmda) (EC 6.3.1.2), encoded by g.24393.CDS.7867 or g.24393.CDS.4672.
- Peptidoglycan polymer (n-1 subunits) + H+ + Undecaprenyl-diphospho-N-acetylmuramoyl-(N-acetylglucosamine)-L-ala-D-glu-meso-2,6-diaminopimeloyl-D-ala-D-ala => Peptidoglycan polymer (n subunits) + CO2 + Undecaprenyl diphosphate in the cytosol. Peptidoglycan subunit synthesis, encoded by unknown gene.
- H2O + Undecaprenyl diphosphate => H+ + phosphate + Undecaprenyl phosphate in the cytosol. undecaprenyl-diphosphatase, encoded by g.24393.CDS.6873.
- Peptidoglycan polymer (n-1 subunits) + Prenol-45n teichoic acid-glucose substituted <=> glycerol teichoic acid (n=45), linked, glucose substituted + Undecaprenyl phosphate in the cytosol. Teichoic acid glucose substituted export, encoded by g.24393.CDS.5841 and unknown gene.
- Peptidoglycan polymer (n-1 subunits) + Prenol-45n teichoic acid <=> glycerol teichoic acid (n=45), linked, unsubstituted + Undecaprenyl phosphate in the cytosol. Teichoic acid unsubstituted export, encoded by g.24393.CDS.5841 and unknown gene.
- H+ + NADPH + UDP-N-acetyl-3-O-(1-carboxyvinyl)-D-glucosamine => NADP+ + UDP-N-acetylmuramate in the cytosol. UDP-N-acetylenolpyruvoylglucosamine reductase (EC 1.3.1.98), encoded by g.24393.CDS.7978.
- L-alanine + ATP + UDP-N-acetylmuramate => ADP + H+ + phosphate + UDP-N-acetylmuramoyl-L-alanine in the cytosol. UDP-N-acetylmuramoyl-L-alanine synthetase (EC 6.3.2.8), encoded by g.24393.CDS.7617.
- ATP + D-Glutamate + UDP-N-acetylmuramoyl-L-alanine => ADP + H+ + phosphate + UDP-N-acetylmuramoyl-L-alanyl-D-glutamate in the cytosol. UDP-N-acetylmuramoyl-L-alanyl-D-glutamate synthetase (EC 6.3.2.9), encoded by g.24393.CDS.7546.
- meso-2,6-Diaminoheptanedioate + ATP + UDP-N-acetylmuramoyl-L-alanyl-D-glutamate => ADP + H+ + phosphate + UDP-N-acetylmuramoyl-L-alanyl-D-gamma-glutamyl-meso-2,6-diaminopimelate in the cytosol. UDP-N-acetylmuramoyl-L-alanyl-D-glutamyl-meso-2,6-diaminopimelate synthetase (EC 6.3.2.13), encoded by g.24393.CDS.1782.
- D-Alanyl-D-alanine + ATP + UDP-N-acetylmuramoyl-L-alanyl-D-gamma-glutamyl-meso-2,6-diaminopimelate => ADP + H+ + phosphate + UDP-N-acetylmuramoyl-L-alanyl-D-glutamyl-meso-2,6-diaminopimeloyl-D-alanyl-D-alanine in the cytosol. UDP-N-acetylmuramoyl-L-alanyl-D-glutamyl-meso-2,6-diaminopimeloyl-D-alanyl-D-alanine synthetase (EC 6.3.2.10), encoded by g.24393.CDS.1905.
- Farnesyl diphosphate + 8 Isopentenyl diphosphate => 8 Diphosphate + Undecaprenyl diphosphate in the cytosol. Undecaprenyl diphosphate synthase (EC 2.5.1, 2.5.1.31, 2.5.1.), encoded by g.24393.CDS.7307.
- 2-Octaprenyl-6-methoxy-1,4-benzoquinone + S-Adenosyl-L-methionine => 2-Octaprenyl-3-methyl-6-methoxy-1,4-benzoquinone + S-Adenosyl-L-homocysteine + H+ in the cytosol. URFGTT (EC 2.1.1.163, 2.1.1.201), encoded by g.24393.CDS.1754.